Two-component system - Streptococcus agalactiae COH1
KEGG pathway sagt02020
Organism: Streptococcus agalactiae COH1 (Prokaryotes > Bacteria > Bacilli > Streptococcus)
Derived from the reference map by orthology, which does not show that the pathway is active here.
Class: Environmental Information Processing > Signal transduction

[Interactions and regulation (reference wiring, genes placed by orthology)]
  Orthophosphate is linked to GBSCOH1_1757 [phoR] (relation type not given).
  GBSCOH1_1757 [phoR] activates GBSCOH1_1758 [phoB1] by phosphorylation.
  Bacitracin/Ramoplanin A2/Vancomycin is linked to GBSCOH1_0302 [liaS] (relation type not given).
  GBSCOH1_0302 [liaS] activates GBSCOH1_0303 [liaR] by phosphorylation.
  GBSCOH1_0303 [liaR] induces expression of GBSCOH1_0302 [liaS] and GBSCOH1_0303 [liaR].
  GBSCOH1_0291 [desK] activates GBSCOH1_0292 [desR] by phosphorylation.
  GBSCOH1_0647 [vicK] activates GBSCOH1_0646 [vicR] by phosphorylation.
  Bacitracin is linked to the complex of GBSCOH1_0894 [braE] + GBSCOH1_0893 [braD] (relation type not given).
  GBSCOH1_0373 [saeS] activates GBSCOH1_0372 [saeR] by phosphorylation.
  GBSCOH1_0903 [ciaH]/GBSCOH1_1187 [ciaH] inhibits GBSCOH1_0904 [ciaR].
  GBSCOH1_0904 [ciaR] induces expression of GBSCOH1_0904 [ciaR] and GBSCOH1_0903 [ciaH]/GBSCOH1_1187 [ciaH].
  GBSCOH1_1472 [arlS]/GBSCOH1_0125 [arlS] activates GBSCOH1_1473 [arlR] by phosphorylation.
  GBSCOH1_0184 [lytS]/GBSCOH1_0936 [lytS] activates GBSCOH1_0935 [lytT]/GBSCOH1_0185 [lytT] by phosphorylation.
  GBSCOH1_0935 [lytT]/GBSCOH1_0185 [lytT] induces expression of GBSCOH1_0186 [lrgA] and GBSCOH1_0187 [lrgB].
  GBSCOH1_1753 [agrC] activates GBSCOH1_1754 [agrA] by phosphorylation.
  L-Glutamine is linked to GBSCOH1_1927 [glnK] (relation type not given).
  GBSCOH1_1927 [glnK] activates GBSCOH1_1928 [glnL] by phosphorylation.
  GBSCOH1_1742 [yesM] activates GBSCOH1_1741 [yesN] by phosphorylation.
  GBSCOH1_0894 [braE] activates GBSCOH1_0896 [braS].
  GBSCOH1_0896 [braS] activates GBSCOH1_0895 [braR] by phosphorylation.
  GBSCOH1_0895 [braR] induces expression of GBSCOH1_0893 [braD] and GBSCOH1_0894 [braE].

[Genes]
  GBSCOH1_1757: sensor histidine kinase [K07636; EC 2.7.13.3]
  GBSCOH1_1758: phosphate regulon response regulator PhoB [K07658]
  GBSCOH1_1763: probable hemolysin precursor [K02040]
  GBSCOH1_0911: phosphate ABC transporter, phosphate-binding protein [K02040]
  GBSCOH1_1856: sensor histidine kinase [K07650; EC 2.7.13.3]
  GBSCOH1_2002: serine protease [K04771; EC 3.4.21.107]
  GBSCOH1_1640: DNA-binding response regulator [K07665]
  GBSCOH1_0647: sensory box histidine kinase [K07652; EC 2.7.13.3]
  GBSCOH1_0646: DNA-binding response regulator [K07668]
  GBSCOH1_0001: chromosomal replication initiator protein DnaA [K02313]
  GBSCOH1_1188: DNA-binding response regulator [K11521]
  GBSCOH1_0373: sensor histidine kinase [K10681; EC 2.7.13.3]
  GBSCOH1_0372: DNA-binding response regulator [K10682]
  GBSCOH1_0894: ABC transporter, permease protein, putative [K19084]
  GBSCOH1_0893: ABC transporter, ATP-binding protein [K19083]
  GBSCOH1_0896: sensor histidine kinase [K19081; EC 2.7.13.3]
  GBSCOH1_0895: DNA-binding response regulator [K19082]
  GBSCOH1_1637: D-alanine-activating enyme [K03367; EC 6.1.1.13]
  GBSCOH1_1636: dltB protein [K03739]
  GBSCOH1_1635: D-alanyl carrier protein [K14188; EC 6.1.1.13]
  GBSCOH1_1634: dltD protein [K03740]
  GBSCOH1_1931: membrane protein, putative [K14205; EC 2.3.2.3]
  GBSCOH1_0903: sensor histidine kinase CiaH [K14982; EC 2.7.13.3]
  GBSCOH1_1187: sensor histidine kinase [K14982; EC 2.7.13.3]
  GBSCOH1_0904: DNA-binding response regulator CiaR [K14983]
  GBSCOH1_0094: D-alanyl-D-alanine carboxypeptidase family protein [K07260; EC 3.4.17.14]
  GBSCOH1_1211: choline binding protein D [K07260; EC 3.4.17.14]
  GBSCOH1_1472: sensor histidine kinase CsrS [K18940; EC 2.7.13.3]
  GBSCOH1_0125: sensor histidine kinase [K18940; EC 2.7.13.3]
  GBSCOH1_1473: DNA-binding response regulator CsrR [K18941]
  GBSCOH1_1712: malate oxidoreductase [K00027; EC 1.1.1.38]
  GBSCOH1_1713: citrate carrier protein, CCS family [K11616]
  GBSCOH1_0184: sensor histidine kinase [K07704; EC 2.7.13.3]
  GBSCOH1_0936: sensor histidine kinase [K07704; EC 2.7.13.3]
  GBSCOH1_0935: response regulator [K07705]
  GBSCOH1_0185: response regulator [K07705]
  GBSCOH1_0186: LrgA family subfamily, putative [K05338]
  GBSCOH1_0187: LrgB family protein [K05339]
  GBSCOH1_1753: sensor histidine kinase BlpH, probable [K07706; EC 2.7.13.3]
  GBSCOH1_1754: response regulator [K07707]
  GBSCOH1_0092: transcriptional regulator ComX1, putative [K12296]
  GBSCOH1_0012: protein of unknown function [K01467; EC 3.5.2.6]
  GBSCOH1_0291: ATPase, histidine kinase-, DNA gyrase B-, and HSP90-like domain protein protein [K07778; EC 2.7.13.3]
  GBSCOH1_0292: response regulator [K07693]
  GBSCOH1_0302: sensor histidine kinase, putative [K11617; EC 2.7.13.3]
  GBSCOH1_0303: DNA-binding response regulator [K11618]
  GBSCOH1_0301: conserved hypothetical protein [K11622]
  GBSCOH1_1609: glutamine synthetase, type I [K01915; EC 6.3.1.2]
  GBSCOH1_0450: thiolase [K00626; EC 2.3.1.9]
  GBSCOH1_1927: sensor histidine kinase [K07717; EC 2.7.13.3]
  GBSCOH1_1928: response regulator [K07719]
  GBSCOH1_1742: ATPase, histidine kinase-, DNA gyrase B-, and HSP90-like domain protein protein [K07718; EC 2.7.13.3]
  GBSCOH1_1741: DNA-binding response regulator [K07720]
  GBSCOH1_1589: cytochrome d oxidase, subunit I [K00425; EC 7.1.1.7]
  GBSCOH1_1588: cytochrome d ubiquinol oxidase, subunit II [K00426; EC 7.1.1.7]
  GBSCOH1_0050: phosphotyrosine protein phosphatase, low molecular weight [K25307; EC 3.1.3.48]
